# Microbial metabolism in diverse environments - Pseudomonas sp. UW4 (part 3 of 3)
KEGG pathway ppuu01120
Organism: Pseudomonas sp. UW4 (Prokaryotes > Bacteria > other Gammaproteobacteria > Pseudomonas)
Genes are placed on KEGG's reference pathway by orthology. The organism may not use every step.

Further reactions
- 3,4-Dihydroxy-9,10-secoandrosta-1,3,5(10)-triene-9,17-dione <=> 3-Hydroxy-5,9,17-trioxo-4,5:9,10-disecoandrosta-1(10),2-dien-4-oate. 3,4-Dihydroxy-9,10-secoandrosta-1,3,5(10)-triene-9,17-dione + Oxygen <=> 3-Hydroxy-5,9,17-trioxo-4,5:9,10-disecoandrosta-1(10),2-dien-4-oate (R04597, EC 1.13.11.25). Catalysed by 3,4-dihydroxy-9,10-secoandrosta-1,3,5(10)-triene-9,17-dione 4,5-dioxygenase: PputUW4_01687.
- Links 3-Hydroxy-5,9,17-trioxo-4,5:9,10-disecoandrosta-1(10),2-dien-4-oate and 3-[(3aS,4S,7aS)-7a-Methyl-1,5-dioxo-octahydro-1H-inden-4-yl]propanoate. 3-Hydroxy-5,9,17-trioxo-4,5:9,10-disecoandrosta-1(10),2-dien-4-oate + H2O <=> 3-[(3aS,4S,7aS)-7a-Methyl-1,5-dioxo-octahydro-1H-inden-4-yl]propanoate + (2Z,4Z)-2-Hydroxyhexa-2,4-dienoate (R09883, EC 3.7.1.17). Catalysed by 4,5:9,10-diseco-3-hydroxy-5,9,17-trioxoandrosta-1(10),2-diene-4-oate hydrolase: mhpC (PputUW4_01659).
- 3-[(3aS,4S,7aS)-7a-Methyl-1,5-dioxo-octahydro-1H-inden-4-yl]propanoate <=> 3-[(3aS,4S,7aS)-7a-Methyl-1,5-dioxo-octahydro-1H-inden-4-yl]propanoyl-CoA. ATP + 3-[(3aS,4S,7aS)-7a-Methyl-1,5-dioxo-octahydro-1H-inden-4-yl]propanoate + CoA <=> AMP + Diphosphate + 3-[(3aS,4S,7aS)-7a-Methyl-1,5-dioxo-octahydro-1H-inden-4-yl]propanoyl-CoA (R10769, EC 6.2.1.41). Catalysed by HIP---CoA ligase: PputUW4_01676.
- 3-[(3aS,4S,7aS)-7a-Methyl-1,5-dioxo-octahydro-1H-inden-4-yl]propanoyl-CoA <=> 3-[(3aS,4S,5R,7aS)-5-Hydroxy-7a-methyl-1-oxooctahydro-1H-inden-4-yl]propanoyl-CoA (R13475, EC 1.1.-.-). Catalysed by hydroxylacyl dehydrogenase: PputUW4_01652.
- Testosterone <=> Androstenedione. Testosterone + NADP+ <=> Androstenedione + NADPH + H+ (R01838, EC 1.1.1.51). Catalysed by 3(or 17)beta-hydroxysteroid dehydrogenase: PputUW4_01679.
- (S)-Lactaldehyde <=> (S)-Lactate. (S)-Lactaldehyde + NAD+ + H2O <=> (S)-Lactate + NADH + H+ (R01446, EC 1.2.1.22). Catalysed by lactaldehyde dehydrogenase / glycolaldehyde dehydrogenase: PputUW4_03426.
- L-Rhamnonate <=> 2-Dehydro-3-deoxy-L-rhamnonate. L-Rhamnonate <=> 2-Dehydro-3-deoxy-L-rhamnonate + H2O (R03774, EC 4.2.1.90). Catalysed by L-rhamnonate dehydratase: PputUW4_03424.
- 2,4-Diketo-3-deoxy-L-fuconate <=> (S)-Lactate. 2,4-Diketo-3-deoxy-L-fuconate + H2O <=> (S)-Lactate + Pyruvate (R10691, EC 3.7.1.26). Catalysed by 2,4-didehydro-3-deoxy-L-rhamnonate hydrolase: PputUW4_02149.
- epsilon-Caprolactone <=> 6-Hydroxyhexanoic acid. epsilon-Caprolactone + H2O <=> 6-Hydroxyhexanoic acid (R03751, EC 3.1.1.17). Catalysed by gluconolactonase: PputUW4_03011.
- N-Succinyl-LL-2,6-diaminoheptanedioate <=> LL-2,6-Diaminoheptanedioate. N-Succinyl-LL-2,6-diaminoheptanedioate + H2O <=> Succinate + LL-2,6-Diaminoheptanedioate (R02734, EC 3.5.1.18). Catalysed by succinyl-diaminopimelate desuccinylase: dapE (PputUW4_01076).
- LL-2,6-Diaminoheptanedioate <=> meso-2,6-Diaminoheptanedioate (R02735, EC 5.1.1.7). Catalysed by diaminopimelate epimerase: dapF1 (PputUW4_01603), dapF2 (PputUW4_05287).
- meso-2,6-Diaminoheptanedioate <=> L-Lysine. meso-2,6-Diaminoheptanedioate <=> L-Lysine + CO2 (R00451, EC 4.1.1.20). Catalysed by diaminopimelate decarboxylase: lysA (PputUW4_05286).
- L-Fuculose 1-phosphate <=> (S)-Lactaldehyde + Glycerone phosphate. L-Fuculose 1-phosphate <=> Glycerone phosphate + (S)-Lactaldehyde (R02262, EC 4.1.2.17). Catalysed by L-fuculose-phosphate aldolase: PputUW4_01242, PputUW4_01809.
- D-Fructose <=> D-Fructose 1-phosphate. Protein N(pi)-phospho-L-histidine + D-Fructose <=> Protein histidine + D-Fructose 1-phosphate (R03232, EC 2.7.1.202). Catalysed by fructose PTS system EIIBC or EIIC component: fruA (PputUW4_00721).
- 2-Carboxy-2,5-dihydro-5-oxofuran-2-acetate <=> 3-Carboxy-cis,cis-muconate (R03307, EC 5.5.1.2). Catalysed by 3-carboxy-cis,cis-muconate cycloisomerase: pcaB1 (PputUW4_01206), pcaB2 (PputUW4_02986).
- 2-Carboxy-2,5-dihydro-5-oxofuran-2-acetate <=> 2-Oxo-2,3-dihydrofuran-5-acetate. 2-Carboxy-2,5-dihydro-5-oxofuran-2-acetate <=> 2-Oxo-2,3-dihydrofuran-5-acetate + CO2 (R03470, EC 4.1.1.44). Catalysed by 4-carboxymuconolactone decarboxylase: PputUW4_00757, pcaC1 (PputUW4_01208), PputUW4_02266, pcaC2 (PputUW4_03200).
- Geraniol <=> Geranial. Geraniol + NADP+ <=> Geranial + NADPH + H+ (R03581, EC 1.1.1.183). Catalysed by alcohol/geraniol dehydrogenase (NADP+): PputUW4_03046.
- Geranoyl-CoA <=> 3-(4-Methylpent-3-en-1-yl)pent-2-enedioyl-CoA. ATP + Geranoyl-CoA + HCO3- <=> ADP + Orthophosphate + 3-(4-Methylpent-3-en-1-yl)pent-2-enedioyl-CoA (R03494, EC 6.4.1.5). Catalysed by geranyl-CoA carboxylase alpha subunit: PputUW4_01473; geranyl-CoA carboxylase beta subunit: PputUW4_01476.
- 3-(4-Methylpent-3-en-1-yl)pent-2-enedioyl-CoA <=> 3-Hydroxy-3-(4-methylpent-3-en-1-yl)glutaryl-CoA. 3-Hydroxy-3-(4-methylpent-3-en-1-yl)glutaryl-CoA <=> 3-(4-Methylpent-3-en-1-yl)pent-2-enedioyl-CoA + H2O (R03493, EC 4.2.1.57). Catalysed by isohexenylglutaconyl-CoA hydratase: PputUW4_01474.
- 3-Hydroxy-3-(4-methylpent-3-en-1-yl)glutaryl-CoA <=> 7-Methyl-3-oxo-6-octenoyl-CoA. 3-Hydroxy-3-(4-methylpent-3-en-1-yl)glutaryl-CoA <=> 7-Methyl-3-oxo-6-octenoyl-CoA + Acetate (R08090, EC 4.1.3.4). Catalysed by hydroxymethylglutaryl-CoA lyase: PputUW4_01767, PputUW4_03010.
- 7-Methyl-3-oxo-6-octenoyl-CoA <=> 5-Methylhex-4-enoyl-CoA + Acetyl-CoA. 7-Methyl-3-oxo-6-octenoyl-CoA + CoA <=> 5-Methylhex-4-enoyl-CoA + Acetyl-CoA (R08091, EC 2.3.1.16). Catalysed by acetyl-CoA acyltransferase: PputUW4_01341, fadA.
- (2E)-5-Methylhexa-2,4-dienoyl-CoA <=> 3-Hydroxy-5-methylhex-4-enoyl-CoA. (2E)-5-Methylhexa-2,4-dienoyl-CoA + H2O <=> 3-Hydroxy-5-methylhex-4-enoyl-CoA (R08093, EC 4.2.1.17). Catalysed by enoyl-CoA hydratase: PputUW4_02466; 3-hydroxyacyl-CoA dehydrogenase / enoyl-CoA hydratase / 3-hydroxybutyryl-CoA epimerase: fadJ; 3-hydroxyacyl-CoA dehydrogenase / enoyl-CoA hydratase / 3-hydroxybutyryl-CoA epimerase / enoyl-CoA isomerase: fadB.
- 3-Hydroxy-5-methylhex-4-enoyl-CoA <=> 5-Methyl-3-oxo-4-hexenoyl-CoA. 3-Hydroxy-5-methylhex-4-enoyl-CoA + NAD+ <=> 5-Methyl-3-oxo-4-hexenoyl-CoA + NADH + H+ (R08094, EC 1.1.1.35). Catalysed by 3-hydroxyacyl-CoA dehydrogenase / enoyl-CoA hydratase / 3-hydroxybutyryl-CoA epimerase: fadJ; 3-hydroxyacyl-CoA dehydrogenase / enoyl-CoA hydratase / 3-hydroxybutyryl-CoA epimerase / enoyl-CoA isomerase: fadB.
- 5-Methyl-3-oxo-4-hexenoyl-CoA <=> 3-Methylcrotonyl-CoA. 5-Methyl-3-oxo-4-hexenoyl-CoA + CoA <=> 3-Methylcrotonyl-CoA + Acetyl-CoA (R08095, EC 2.3.1.16). Catalysed by acetyl-CoA acyltransferase: PputUW4_01341, fadA.
- 2-Chloromaleylacetate <=> 2-Maleylacetate. 2-Chloromaleylacetate + NADH <=> 2-Maleylacetate + NAD+ + Cl- (R05355, EC 1.3.1.32). Catalysed by maleylacetate reductase: tftE.
- 2-Aminoethylphosphonate <=> Phosphonoacetaldehyde. 2-Aminoethylphosphonate + Pyruvate <=> Phosphonoacetaldehyde + L-Alanine (R04152, EC 2.6.1.37). Catalysed by 2-aminoethylphosphonate-pyruvate transaminase: phnW1 (PputUW4_01746), phnW2 (PputUW4_02575).
- O-Phospho-L-serine <=> 3-Phosphonooxypyruvate. O-Phospho-L-serine + 2-Oxoglutarate <=> 3-Phosphonooxypyruvate + L-Glutamate (R04173, EC 2.6.1.52). Catalysed by phosphoserine aminotransferase: serC (PputUW4_01359).
- 2,3,4,5-Tetrahydrodipicolinate <=> (2S,4S)-4-Hydroxy-2,3,4,5-tetrahydrodipicolinate. 2,3,4,5-Tetrahydrodipicolinate + NAD+ + H2O <=> (2S,4S)-4-Hydroxy-2,3,4,5-tetrahydrodipicolinate + NADH + H+ (R04198, EC 1.17.1.8). Catalysed by 4-hydroxy-tetrahydrodipicolinate reductase: dapB (PputUW4_00692).
- 2,3,4,5-Tetrahydrodipicolinate <=> (2S,4S)-4-Hydroxy-2,3,4,5-tetrahydrodipicolinate. 2,3,4,5-Tetrahydrodipicolinate + NADP+ + H2O <=> (2S,4S)-4-Hydroxy-2,3,4,5-tetrahydrodipicolinate + NADPH + H+ (R04199, EC 1.17.1.8). Catalysed by 4-hydroxy-tetrahydrodipicolinate reductase: dapB.
- 3-Chloro-cis,cis-muconate <=> Protoanemonin. 3-Chloro-cis,cis-muconate <=> Protoanemonin + Hydrochloric acid + CO2 (R05390, EC 5.5.1.1). Catalysed by muconate cycloisomerase: catB.
- Protoanemonin <=> cis-Acetylacrylate. Protoanemonin + H2O <=> cis-Acetylacrylate (R05510, EC 3.1.1.45). Catalysed by carboxymethylenebutenolidase: PputUW4_03121.
- 2-Bromomaleylacetate <=> 2-Maleylacetate. 2-Bromomaleylacetate + NADH + H+ <=> 2-Maleylacetate + NAD+ + Bromide (R07781, EC 1.3.1.32). Catalysed by maleylacetate reductase: tftE.
- 2,3,4,5-Tetrahydrodipicolinate <=> N-Succinyl-2-L-amino-6-oxoheptanedioate. Succinyl-CoA + 2,3,4,5-Tetrahydrodipicolinate + H2O <=> CoA + N-Succinyl-2-L-amino-6-oxoheptanedioate (R04365, EC 2.3.1.117). Catalysed by 2,3,4,5-tetrahydropyridine-2,6-dicarboxylate N-succinyltransferase: dapD (PputUW4_01081).
- N-Succinyl-LL-2,6-diaminoheptanedioate <=> N-Succinyl-2-L-amino-6-oxoheptanedioate. N-Succinyl-LL-2,6-diaminoheptanedioate + 2-Oxoglutarate <=> N-Succinyl-2-L-amino-6-oxoheptanedioate + L-Glutamate (R04475, EC 2.6.1.17). Catalysed by acetylornithine/N-succinyldiaminopimelate aminotransferase: argD1 (PputUW4_00886), PputUW4_04972; N-succinyldiaminopimelate aminotransferase: dapC (PputUW4_01085).
- cis-4-Carboxymethylenebut-2-en-4-olide <=> 2-Maleylacetate. cis-4-Carboxymethylenebut-2-en-4-olide + H2O <=> 2-Maleylacetate (R03893, EC 3.1.1.45). Catalysed by carboxymethylenebutenolidase: PputUW4_03121.
- Ethanol <=> Acetaldehyde. Ethanol + 2 Ferricytochrome c <=> 2 Ferrocytochrome c + Acetaldehyde + 2 H+ (R05198, EC 1.1.2.8). Catalysed by alcohol dehydrogenase (cytochrome c): PputUW4_02943.
- 2-Chloroethanol <=> Chloroacetaldehyde. 2-Chloroethanol + 2 Ferricytochrome c <=> Chloroacetaldehyde + 2 Ferrocytochrome c + 2 H+ (R05285, EC 1.1.2.8). Catalysed by alcohol dehydrogenase (cytochrome c): PputUW4_02943.
- Chloroacetaldehyde <=> Chloroacetic acid. Chloroacetaldehyde + NAD+ + H2O <=> Chloroacetic acid + NADH + H+ (R05286, EC 1.2.1.3). Catalysed by aldehyde dehydrogenase (NAD+): PputUW4_02736, PputUW4_02747.
- 4-Methylmuconolactone <=> 3-Methyl-cis,cis-hexadienedioate (R05300, EC 5.5.1.1). Catalysed by muconate cycloisomerase: catB.
- trans-3-Chloro-2-propene-1-ol <=> trans-3-Chloroallyl aldehyde. trans-3-Chloro-2-propene-1-ol + NAD+ <=> trans-3-Chloroallyl aldehyde + NADH + H+ (R05233, EC 1.1.1.1). Catalysed by S-(hydroxymethyl)glutathione dehydrogenase / alcohol dehydrogenase: PputUW4_01112, PputUW4_02083.
- trans-3-Chloroallyl aldehyde <=> trans-3-Chloroacrylic acid. trans-3-Chloroallyl aldehyde + H2O <=> trans-3-Chloroacrylic acid + 2 H+ (R05237, EC 1.2.1.3). Catalysed by aldehyde dehydrogenase (NAD+): PputUW4_02736, PputUW4_02747.
- cis-3-Chloro-2-propene-1-ol <=> cis-3-Chloroallyl aldehyde. cis-3-Chloro-2-propene-1-ol + NAD+ <=> cis-3-Chloroallyl aldehyde + NADH + H+ (R05234, EC 1.1.1.1). Catalysed by S-(hydroxymethyl)glutathione dehydrogenase / alcohol dehydrogenase: PputUW4_01112, PputUW4_02083.
- cis-3-Chloroallyl aldehyde <=> cis-3-Chloroacrylic acid. cis-3-Chloroallyl aldehyde + H2O <=> cis-3-Chloroacrylic acid + 2 H+ (R05238, EC 1.2.1.3). Catalysed by aldehyde dehydrogenase (NAD+): PputUW4_02736, PputUW4_02747.
- Phenylacetaldehyde <=> Phenylacetic acid. Phenylacetaldehyde + NAD+ + H2O <=> Phenylacetic acid + NADH + H+ (R02536, EC 1.2.1.39). Catalysed by phenylacetaldehyde dehydrogenase: PputUW4_01868.
- Benzoylacetyl-CoA <=> Benzoyl-CoA. Benzoylacetyl-CoA + CoA <=> Benzoyl-CoA + Acetyl-CoA (R05506, EC 2.3.1.16). Catalysed by acetyl-CoA acyltransferase: PputUW4_01341, fadA.
- 3-(3-Hydroxyphenyl)propanoic acid <=> 3-(2,3-Dihydroxyphenyl)propanoate. 3-(3-Hydroxyphenyl)propanoic acid + Oxygen + NADH + H+ <=> 3-(2,3-Dihydroxyphenyl)propanoate + H2O + NAD+ (R06786, EC 1.14.13.127). Catalysed by 3-(3-hydroxy-phenyl)propionate hydroxylase: mhpA.
- Phenylpropanoate <=> cis-3-(Carboxy-ethyl)-3,5-cyclo-hexadiene-1,2-diol. Phenylpropanoate + Oxygen + NADH + H+ <=> cis-3-(Carboxy-ethyl)-3,5-cyclo-hexadiene-1,2-diol + NAD+ (R06782, EC 1.14.12.19). Catalysed by 3-phenylpropionate/trans-cinnamate dioxygenase ferredoxin component: PputUW4_00898.
- 4-Chlorocatechol <=> 3-Chloro-cis,cis-muconate. 4-Chlorocatechol + Oxygen <=> 3-Chloro-cis,cis-muconate (R04258, EC 1.13.11.1). Catalysed by catechol 1,2-dioxygenase: catA.
- cis-2-Chloro-4-carboxymethylenebut-2-en-1,4-olide <=> 2-Chloromaleylacetate. cis-2-Chloro-4-carboxymethylenebut-2-en-1,4-olide + H2O <=> 2-Chloromaleylacetate (R05511, EC 3.1.1.45). Catalysed by carboxymethylenebutenolidase: PputUW4_03121.
- trans-4-Carboxymethylenebut-2-en-4-olide <=> 2-Maleylacetate. trans-4-Carboxymethylenebut-2-en-4-olide + H2O <=> 2-Maleylacetate (R06838, EC 3.1.1.45). Catalysed by carboxymethylenebutenolidase: PputUW4_03121.
- Urea-1-carboxylate <=> CO2. Urea-1-carboxylate + H2O <=> 2 CO2 + 2 Ammonia (R00005, EC 3.5.1.54). Catalysed by allophanate hydrolase: PputUW4_01256.
- Biuret <=> Urea-1-carboxylate. Biuret + H2O <=> Urea-1-carboxylate + Ammonia (R05563, EC 3.5.1.84). Catalysed by biuret amidohydrolase: PputUW4_03242.
- N-Cyclohexylformamide <=> Cyclohexyl isocyanide. N-Cyclohexylformamide <=> Cyclohexyl isocyanide + H2O (R05771, EC 4.2.1.103). Catalysed by cyclohexyl-isocyanide hydratase: PputUW4_01540.
- 2,5-Dichloro-carboxymethylenebut-2-en-4-olide <=> 2,5-Dichloro-4-oxohex-2-enedioate. 2,5-Dichloro-carboxymethylenebut-2-en-4-olide + H2O <=> 2,5-Dichloro-4-oxohex-2-enedioate (R06835, EC 3.1.1.45). Catalysed by carboxymethylenebutenolidase: PputUW4_03121.
- 2,5-Dichloro-4-oxohex-2-enedioate <=> 2-Chloro-3-oxoadipate. 2,5-Dichloro-4-oxohex-2-enedioate + 2 NADH + 2 H+ <=> 2-Chloro-3-oxoadipate + Hydrochloric acid + 2 NAD+ (R06848, EC 1.3.1.32). Catalysed by maleylacetate reductase: tftE.
- 4-Hydroxyphenacyl alcohol <=> 4-Hydroxybenzoate. 4-Hydroxyphenacyl alcohol + Oxygen <=> 4-Hydroxybenzoate + Formate (R01305, EC 1.13.11.41). Catalysed by 2,4'-dihydroxyacetophenone dioxygenase: PputUW4_02595.
- 1-Hydroxymethylnaphthalene <=> 1-Naphthaldehyde. 1-Hydroxymethylnaphthalene + NAD+ <=> 1-Naphthaldehyde + NADH + H+ (R06917, EC 1.1.1.1). Catalysed by S-(hydroxymethyl)glutathione dehydrogenase / alcohol dehydrogenase: PputUW4_01112, PputUW4_02083.
- (2-Naphthyl)methanol <=> 2-Naphthaldehyde. (2-Naphthyl)methanol + NAD+ <=> 2-Naphthaldehyde + NADH + H+ (R06927, EC 1.1.1.1). Catalysed by S-(hydroxymethyl)glutathione dehydrogenase / alcohol dehydrogenase: PputUW4_01112, PputUW4_02083.
- Phenylacetonitrile <=> 2-Phenylacetamide. Phenylacetonitrile + H2O <=> 2-Phenylacetamide (R07854, EC 4.2.1.84). Catalysed by nitrile hydratase subunit alpha: nthA; nitrile hydratase subunit beta: nthB.
- 2-Phenylacetamide <=> Phenylacetic acid. 2-Phenylacetamide + H2O <=> Phenylacetic acid + Ammonia (R02540, EC 3.5.1.4). Catalysed by amidase: PputUW4_03233, PputUW4_03350.
- Phenylacetonitrile <=> Phenylacetic acid. Phenylacetonitrile + 2 H2O <=> Phenylacetic acid + Ammonia (R07855, EC 3.5.5.1). Catalysed by nitrilase: PputUW4_02136, PputUW4_02461, PputUW4_03019.
- Bromoxynil <=> 3,5-Dibromo-4-hydroxybenzamide. Bromoxynil + H2O <=> 3,5-Dibromo-4-hydroxybenzamide (R07780, EC 4.2.1.84). Catalysed by nitrile hydratase subunit alpha: nthA; nitrile hydratase subunit beta: nthB.
- Benzonitrile <=> Benzoate. Benzonitrile + 2 H2O <=> Benzoate + Ammonia (R05591, EC 3.5.5.1). Catalysed by nitrilase: PputUW4_02136, PputUW4_02461, PputUW4_03019.
- Benzonitrile <=> Benzamide. Benzonitrile + H2O <=> Benzamide (R05596, EC 4.2.1.84). Catalysed by nitrile hydratase subunit alpha: nthA; nitrile hydratase subunit beta: nthB.
- Benzamide <=> Benzoate. Benzamide + H2O <=> Benzoate + Ammonia (R05590, EC 3.5.1.4). Catalysed by amidase: PputUW4_03233, PputUW4_03350.
- Trinitrotoluene <=> 4-Hydroxylamino-2,6-dinitrotoluene. Trinitrotoluene + 2 NADPH + 2 H+ <=> 4-Hydroxylamino-2,6-dinitrotoluene + 2 NADP+ + H2O (R08014, EC 1.-.-.-). Catalysed by N-ethylmaleimide reductase: PputUW4_02157.
- Trinitrotoluene <=> 4-Hydroxylamino-2,6-dinitrotoluene. Trinitrotoluene + 2 NADH + 2 H+ <=> 4-Hydroxylamino-2,6-dinitrotoluene + 2 NAD+ + H2O (R08017, EC 1.-.-.-). Catalysed by N-ethylmaleimide reductase: PputUW4_02157.
- Trinitrotoluene <=> 2-Hydroxylamino-4,6-dinitrotoluene. Trinitrotoluene + 2 NADH + 2 H+ <=> 2-Hydroxylamino-4,6-dinitrotoluene + 2 NAD+ + H2O (R08042, EC 1.-.-.-). Catalysed by N-ethylmaleimide reductase: PputUW4_02157.
- Nerol <=> cis-Citral. Nerol + NADP+ <=> cis-Citral + NADPH + H+ (R08083, EC 1.1.1.183). Catalysed by alcohol/geraniol dehydrogenase (NADP+): PputUW4_03046.
- Links (R)-(+)-Citronellal and Citronellate. (R)-(+)-Citronellal + NAD+ + H2O <=> Citronellate + NADH + H+ (R08087, EC 1.2.1.-). Catalysed by citronellol/citronellal dehydrogenase: PputUW4_01477; citronellol/citronellal dehydrogenase: PputUW4_05017.
- Citronellate <=> Citronellyl-CoA. Citronellate + CoA + ATP <=> Citronellyl-CoA + AMP + Diphosphate (R08088, EC 6.2.1.-). Catalysed by citronellyl-CoA synthetase: PputUW4_03695.
- Citronellyl-CoA <=> Geranoyl-CoA. Citronellyl-CoA + Acceptor <=> Geranoyl-CoA + Reduced acceptor (R08089, EC 1.3.99.-). Catalysed by citronellyl-CoA dehydrogenase: PputUW4_01475.
- Links (S)-(-)-Citronellal and Citronellate. (S)-(-)-Citronellal + NAD+ + H2O <=> Citronellate + NADH + H+ (R08096, EC 1.2.1.-). Catalysed by citronellol/citronellal dehydrogenase: PputUW4_01477; citronellol/citronellal dehydrogenase: PputUW4_05017.
- 2-Fluorobenzoate <=> 2-Fluorocyclohexadiene-cis,cis-1,2-diol-1-carboxylate. 2-Fluorobenzoate + NADH + H+ + Oxygen <=> 2-Fluorocyclohexadiene-cis,cis-1,2-diol-1-carboxylate + NAD+ (R08100, EC 1.14.12.10). Catalysed by benzoate/toluate 1,2-dioxygenase subunit alpha: benA; benzoate/toluate 1,2-dioxygenase subunit beta: benB; benzoate/toluate 1,2-dioxygenase reductase component: benC.
- 2-Fluorobenzoate <=> 6-Fluorocyclohexadiene-cis,cis-1,2-diol-1-carboxylate. 2-Fluorobenzoate + NADH + H+ + Oxygen <=> 6-Fluorocyclohexadiene-cis,cis-1,2-diol-1-carboxylate + NAD+ (R08101, EC 1.14.12.10). Catalysed by benzoate/toluate 1,2-dioxygenase subunit alpha: benA; benzoate/toluate 1,2-dioxygenase subunit beta: benB; benzoate/toluate 1,2-dioxygenase reductase component: benC.
- 3-Fluorocatechol <=> 2-Fluoro-cis,cis-muconate. 3-Fluorocatechol + Oxygen <=> 2-Fluoro-cis,cis-muconate (R08114, EC 1.13.11.1). Catalysed by catechol 1,2-dioxygenase: catA.
- 5-Fluoromuconolactone <=> 2-Maleylacetate. 5-Fluoromuconolactone + H2O <=> 2-Maleylacetate + Hydrofluoric acid (R08120, EC 3.1.1.45). Catalysed by carboxymethylenebutenolidase: PputUW4_03121.
- 4-Fluorocatechol <=> 3-Fluoro-cis,cis-muconate. 4-Fluorocatechol + Oxygen <=> 3-Fluoro-cis,cis-muconate (R08115, EC 1.13.11.1). Catalysed by catechol 1,2-dioxygenase: catA.
- 3-Fluoro-cis,cis-muconate <=> 4-Fluoromuconolactone (R08116, EC 5.5.1.1). Catalysed by muconate cycloisomerase: catB.
- 4-Fluoromuconolactone <=> 2-Maleylacetate. 4-Fluoromuconolactone + H2O <=> 2-Maleylacetate + Hydrofluoric acid (R08121, EC 3.1.1.45). Catalysed by carboxymethylenebutenolidase: PputUW4_03121.
- 3-Fluorobenzoate <=> 3-Fluorocyclohexadiene-cis,cis-1,2-diol-1-carboxylate. 3-Fluorobenzoate + NADH + Oxygen + H+ <=> 3-Fluorocyclohexadiene-cis,cis-1,2-diol-1-carboxylate + NAD+ (R08108, EC 1.14.12.10). Catalysed by benzoate/toluate 1,2-dioxygenase subunit alpha: benA; benzoate/toluate 1,2-dioxygenase subunit beta: benB; benzoate/toluate 1,2-dioxygenase reductase component: benC.
- 3-Fluorocyclohexadiene-cis,cis-1,2-diol-1-carboxylate <=> 3-Fluorocatechol. 3-Fluorocyclohexadiene-cis,cis-1,2-diol-1-carboxylate + NAD+ <=> 3-Fluorocatechol + NADH + CO2 + H+ (R08111, EC 1.3.1.25). Catalysed by dihydroxycyclohexadiene carboxylate dehydrogenase: xylL.
- 3-Fluorobenzoate <=> 5-Fluorocyclohexadiene-cis,cis-1,2-diol-1-carboxylate. 3-Fluorobenzoate + NADH + H+ + Oxygen <=> 5-Fluorocyclohexadiene-cis,cis-1,2-diol-1-carboxylate + NAD+ (R08109, EC 1.14.12.10). Catalysed by benzoate/toluate 1,2-dioxygenase subunit alpha: benA; benzoate/toluate 1,2-dioxygenase subunit beta: benB; benzoate/toluate 1,2-dioxygenase reductase component: benC.
- 5-Fluorocyclohexadiene-cis,cis-1,2-diol-1-carboxylate <=> 4-Fluorocatechol. 5-Fluorocyclohexadiene-cis,cis-1,2-diol-1-carboxylate + NAD+ <=> 4-Fluorocatechol + NADH + CO2 + H+ (R08112, EC 1.3.1.25). Catalysed by dihydroxycyclohexadiene carboxylate dehydrogenase: xylL.
- 4-Fluorobenzoate <=> 4-Fluorocyclohexadiene-cis,cis-1,2-diol-1-carboxylate. 4-Fluorobenzoate + NADH + H+ + Oxygen <=> 4-Fluorocyclohexadiene-cis,cis-1,2-diol-1-carboxylate + NAD+ (R08110, EC 1.14.12.10). Catalysed by benzoate/toluate 1,2-dioxygenase subunit alpha: benA; benzoate/toluate 1,2-dioxygenase subunit beta: benB; benzoate/toluate 1,2-dioxygenase reductase component: benC.
- 4-Fluorocyclohexadiene-cis,cis-1,2-diol-1-carboxylate <=> 4-Fluorocatechol. 4-Fluorocyclohexadiene-cis,cis-1,2-diol-1-carboxylate + NAD+ <=> 4-Fluorocatechol + NADH + CO2 + H+ (R08113, EC 1.3.1.25). Catalysed by dihydroxycyclohexadiene carboxylate dehydrogenase: xylL.
- L-Fucose <=> L-Fucono-1,5-lactone. L-Fucose + NAD+ <=> L-Fucono-1,5-lactone + NADH + H+ (R08926, EC 1.1.1.122). Catalysed by D-threo-aldose 1-dehydrogenase: PputUW4_01931.
- Tetrachlorocatechol <=> Tetrachloro-cis,cis-muconate. Tetrachlorocatechol + Oxygen <=> Tetrachloro-cis,cis-muconate (R09134, EC 1.13.11.1). Catalysed by catechol 1,2-dioxygenase: catA.
- 2,3,5-Trichlorodienelactone <=> 2,3,5-Trichloromaleylacetate. 2,3,5-Trichlorodienelactone + H2O <=> 2,3,5-Trichloromaleylacetate (R09136, EC 3.1.1.45). Catalysed by carboxymethylenebutenolidase: PputUW4_03121.
- 2,3,5-Trichloromaleylacetate <=> 2,4-Dichloro-3-oxoadipate. 2,3,5-Trichloromaleylacetate + 2 NADH + 2 H+ <=> 2,4-Dichloro-3-oxoadipate + 2 NAD+ + Hydrochloric acid (R09137, EC 1.3.1.32). Catalysed by maleylacetate reductase: tftE.
- 2,3,5-Trichloromaleylacetate <=> 2,4-Dichloro-3-oxoadipate. 2,3,5-Trichloromaleylacetate + 2 NADPH + 2 H+ <=> 2,4-Dichloro-3-oxoadipate + 2 NADP+ + Hydrochloric acid (R09138, EC 1.3.1.32). Catalysed by maleylacetate reductase: tftE.
- 3-Chloro-2-methyldienelactone <=> 3-Chloro-2-methylmaleylacetate. 3-Chloro-2-methyldienelactone + H2O <=> 3-Chloro-2-methylmaleylacetate (R09220, EC 3.1.1.45). Catalysed by carboxymethylenebutenolidase: PputUW4_03121.
- 2-Chloro-5-methyl-cis-dienelactone <=> 2-Chloro-5-methylmaleylacetate. 2-Chloro-5-methyl-cis-dienelactone + H2O <=> 2-Chloro-5-methylmaleylacetate (R09222, EC 3.1.1.45). Catalysed by carboxymethylenebutenolidase: PputUW4_03121.
- 2-Chloro-5-methylmaleylacetate <=> 5-Methylmaleylacetate. 2-Chloro-5-methylmaleylacetate + NADH + H+ <=> 5-Methylmaleylacetate + NAD+ + Hydrochloric acid (R09223, EC 1.3.1.32). Catalysed by maleylacetate reductase: tftE.
- 5-Methylmaleylacetate <=> 2-Methyl-3-oxoadipate. 5-Methylmaleylacetate + NADH + H+ <=> 2-Methyl-3-oxoadipate + NAD+ (R09224, EC 1.3.1.32). Catalysed by maleylacetate reductase: tftE.
- Epiandrosterone <=> 5alpha-Androstane-3,17-dione. Epiandrosterone + NAD+ <=> 5alpha-Androstane-3,17-dione + NADH + H+ (R09956, EC 1.1.1.51). Catalysed by 3(or 17)beta-hydroxysteroid dehydrogenase: PputUW4_01679.
- 5alpha-Androstane-3,17-dione <=> Androstenedione. 5alpha-Androstane-3,17-dione + Acceptor <=> Androstenedione + Reduced acceptor (R01834, EC 1.3.99.5). Catalysed by 3-oxo-5alpha-steroid 4-dehydrogenase: PputUW4_01680.
- Dehydroepiandrosterone <=> 5-Androstene-3,17-dione. Dehydroepiandrosterone + NAD+ <=> 5-Androstene-3,17-dione + NADH + H+ (R09957, EC 1.1.1.51). Catalysed by 3(or 17)beta-hydroxysteroid dehydrogenase: PputUW4_01679.
- 5-Androstene-3,17-dione <=> Androstenedione (R09955, EC 5.3.3.1). Catalysed by steroid Delta-isomerase: PputUW4_01655.
- Links beta-Citronellol and (R)-(+)-Citronellal. beta-Citronellol + NAD+ <=> (R)-(+)-Citronellal + NADH + H+ (R10125, EC 1.1.1.-). Catalysed by citronellol/citronellal dehydrogenase: PputUW4_01477; citronellol/citronellal dehydrogenase: PputUW4_05017.
- Links (-)-Citronellol and (S)-(-)-Citronellal. (-)-Citronellol + NAD+ <=> (S)-(-)-Citronellal + NADH + H+ (R10126, EC 1.1.1.-). Catalysed by citronellol/citronellal dehydrogenase: PputUW4_01477; citronellol/citronellal dehydrogenase: PputUW4_05017.
- Methanesulfonic acid <=> Sulfite. Methanesulfonic acid + Reduced FMN + Oxygen <=> FMN + Sulfite + H2O + Formaldehyde (R10206, EC 1.14.14.34, 1.14.14.5). Catalysed by FMN reductase: ssuE (PputUW4_05213); alkanesulfonate monooxygenase: ssuD (PputUW4_05211).
- 2-Furoate <=> 2-Furoyl-CoA. ATP + 2-Furoate + CoA <=> AMP + Diphosphate + 2-Furoyl-CoA (R02986, EC 6.2.1.31). Catalysed by 2-furoate---CoA ligase: PputUW4_02622.
- 2-Furoyl-CoA <=> S-(5-Hydroxy-2-furoyl)-CoA. 2-Furoyl-CoA + Acceptor + H2O <=> S-(5-Hydroxy-2-furoyl)-CoA + Reduced acceptor (R02987, EC 1.3.99.8). Catalysed by 2-furoyl-CoA dehydrogenase large subunit: PputUW4_02625; 2-furoyl-CoA dehydrogenase FAD binding subunit: PputUW4_02624; 2-furoyl-CoA dehydrogenase 2Fe-2S iron sulfur subunit: PputUW4_02623.
- 2-Oxoglutaryl-CoA <=> 2-Oxoglutarate. 2-Oxoglutaryl-CoA + H2O <=> 2-Oxoglutarate + CoA (R10210). Catalysed by 2-oxoglutaroyl-CoA hydrolase: PputUW4_02621.
- 3,24-Dioxocholest-4-en-26-oyl-CoA <=> 3-Oxochol-4-en-24-oyl-CoA. 3,24-Dioxocholest-4-en-26-oyl-CoA + CoA <=> 3-Oxochol-4-en-24-oyl-CoA + Propanoyl-CoA (R13467, EC 2.3.1.16). Catalysed by acetyl-CoA acyltransferase: PputUW4_01341, fadA.
- 3,22-Dioxochol-4-en-24-oyl-CoA <=> 3-Oxopregnene-20-carboxyl-CoA. 3,22-Dioxochol-4-en-24-oyl-CoA + CoA <=> 3-Oxopregnene-20-carboxyl-CoA + Acetyl-CoA (R13471, EC 2.3.1.16). Catalysed by acetyl-CoA acyltransferase: PputUW4_01341, fadA.
- (2E)-3-[(3aS,4S,5R,7aS)-5-Hydroxy-7a-methyl-1-oxooctahydro-1H-inden-4-yl]prop-2-enoyl-CoA <=> 3-[(3aS,4S,5R,7aS)-5-Hydroxy-7a-methyl-1-oxooctahydro-1H-inden-4-yl]-3-hydroxypropanoyl-CoA. (2E)-3-[(3aS,4S,5R,7aS)-5-Hydroxy-7a-methyl-1-oxooctahydro-1H-inden-4-yl]prop-2-enoyl-CoA + H2O <=> 3-[(3aS,4S,5R,7aS)-5-Hydroxy-7a-methyl-1-oxooctahydro-1H-inden-4-yl]-3-hydroxypropanoyl-CoA (R13477, EC 4.2.1.-). Catalysed by enoyl-CoA hydratase: PputUW4_01653.
- 3-[(3aS,4S,5R,7aS)-5-Hydroxy-7a-methyl-1-oxooctahydro-1H-inden-4-yl]-3-oxopropanoyl-CoA <=> (3aS,4S,5R,7aS)-5-Hydroxy-7a-methyl-1-oxooctahydro-1H-indene-4-carboxyl-CoA + Acetyl-CoA. 3-[(3aS,4S,5R,7aS)-5-Hydroxy-7a-methyl-1-oxooctahydro-1H-inden-4-yl]-3-oxopropanoyl-CoA + CoA <=> (3aS,4S,5R,7aS)-5-Hydroxy-7a-methyl-1-oxooctahydro-1H-indene-4-carboxyl-CoA + Acetyl-CoA (R13479, EC 2.3.1.16). Catalysed by acetyl-CoA acyltransferase: PputUW4_01341, fadA.
- (3aS,4S,5R,7aS)-5-Hydroxy-7a-methyl-1-oxooctahydro-1H-indene-4-carboxyl-CoA <=> (7aS)-7a-Methyl-1,5-dioxo-2,3,5,6,7,7a-hexahydro-1H-indene-4-carboxyl-CoA (R13480). Catalysed by hydroxylacyl dehydrogenase: PputUW4_01652; acyl-CoA dehydrogenase: PputUW4_01691.
- (3R)-2-(2-carboxyethyl)-3-methyl-6-oxocyclohex-1-ene-1-carboxyl-CoA <=> 9-Carboxy-6-methyl-3,7-dioxononanoyl-CoA. (3R)-2-(2-carboxyethyl)-3-methyl-6-oxocyclohex-1-ene-1-carboxyl-CoA + H2O <=> 9-Carboxy-6-methyl-3,7-dioxononanoyl-CoA (R13482, EC 4.1.-.-). Catalysed by COCHEA-CoA hydrolase alpha subunit: PputUW4_01688; COCHEA-CoA hydrolase beta subunit: PputUW4_01689.
- 9-Carboxy-6-methyl-3,7-dioxononanoyl-CoA <=> 7-Carboxy-4-methyl-5-oxoheptanoyl-CoA. 9-Carboxy-6-methyl-3,7-dioxononanoyl-CoA + CoA <=> 7-Carboxy-4-methyl-5-oxoheptanoyl-CoA + Acetyl-CoA (R13483, EC 2.3.1.16). Catalysed by acetyl-CoA acyltransferase: PputUW4_01341, fadA.
- Guanidine <=> Carboxyguanidine. ATP + Guanidine + HCO3- <=> ADP + Orthophosphate + Carboxyguanidine (R13626, EC 6.3.4.26). Catalysed by urea/guanidine carboxylase: uca (PputUW4_01257).

Other genes on the map
- fdx (PputUW4_00933): ferredoxin, 2Fe-2S type, ISC system [K04755]
- acdA (PputUW4_01650): 5OH-HIP-CoA dehydrogenase [K28221; EC 1.3.99.-]
- PputUW4_01696: 3-hydroxyl acyl-CoA dehydrogenase [K28225; EC 1.1.-.-]
- PputUW4_01692: HIEC-CoA hydrolase [K28227; EC 4.1.-.-]
- PputUW4_01693: acyl-CoA dehydrogenase [K28230; EC 1.3.99.-]
- PputUW4_01690: enoyl-CoA hydratase [K28232; EC 4.2.1.-]

Modules complete in this genome
- Pentose phosphate pathway (Pentose phosphate cycle) (M00004)
- Pentose phosphate pathway, oxidative phase, glucose-6P => ribulose-5P (M00006)
- Pentose phosphate pathway, non-oxidative phase, fructose-6P => ribose-5P (M00007)
- Entner-Doudoroff pathway, glucose-6P => glyceraldehyde-3P + pyruvate (M00008)
- Assimilatory sulfate reduction, sulfate => H2S (M00176)
- Assimilatory nitrate reduction, nitrate => ammonia (M00531)
- Benzoate degradation, benzoate => catechol / methylbenzoate => methylcatechol (M00551)
- Catechol ortho-cleavage, catechol => 3-oxoadipate (M00568)
- Lysine degradation, bacteria, L-lysine => glutarate => succinate/acetyl-CoA (M00957)
- Methylcitrate cycle (M00982)

Related pathways
- Glycolysis / Gluconeogenesis; Citrate cycle (TCA cycle); Pentose phosphate pathway; Fructose and mannose metabolism; Ascorbate and aldarate metabolism; Purine metabolism; Glycine, serine and threonine metabolism; Lysine biosynthesis; Lysine degradation; Tyrosine metabolism; Phenylalanine metabolism; Chlorocyclohexane and chlorobenzene degradation; Benzoate degradation; Fluorobenzoate degradation; Furfural degradation; Phosphonate and phosphinate metabolism; Inositol phosphate metabolism; Pyruvate metabolism; Dioxin degradation; Xylene degradation; Toluene degradation; Chloroalkane and chloroalkene degradation; Naphthalene degradation; Aminobenzoate degradation; Glyoxylate and dicarboxylate metabolism; Nitrotoluene degradation; Styrene degradation; Methane metabolism; Carbon fixation by Calvin cycle; Other carbon fixation pathways; Vitamin B6 metabolism; Nicotinate and nicotinamide metabolism; Atrazine degradation; Pinene, camphor and geraniol degradation; Nitrogen metabolism; Sulfur metabolism; Caprolactam degradation; Steroid degradation
